A KEGG organism pathway
Organism: Sulfitobacter sp. PM12 (Prokaryotes > Bacteria > Alphaproteobacteria > Sulfitobacter)
Derived from the reference map by orthology, which does not show that the pathway is active here.
Only part of this genome's gene assignments is listed here.

[Reaction sequence 1 (genes listed for only part of it)]
1) L-Glutamate => N-Acetyl-L-glutamate. Reaction R00259.
2) N-Acetyl-L-glutamate => N-Acetyl-L-glutamate 5-phosphate. ATP + N-Acetyl-L-glutamate <=> ADP + N-Acetyl-L-glutamate 5-phosphate (R02649, EC 2.7.2.8). Catalysed by acetylglutamate kinase: argB (AADW22_13835).
3) N-Acetyl-L-glutamate 5-phosphate => N-Acetyl-L-glutamate 5-semialdehyde. N-Acetyl-L-glutamate 5-semialdehyde + Orthophosphate + NADP+ <=> N-Acetyl-L-glutamate 5-phosphate + NADPH + H+ (R03443, EC 1.2.1.38). Catalysed by N-acetyl-gamma-glutamyl-phosphate reductase: argC (AADW22_11045).
4) N-Acetyl-L-glutamate 5-semialdehyde => N-Acetylornithine. Reaction R02283.
5) N-Acetylornithine => L-Ornithine. N-Acetylornithine + H2O <=> Acetate + L-Ornithine (R00669, EC 3.5.1.16). Catalysed by acetylornithine deacetylase: argE (AADW22_11475).

[Reaction sequence 2]
1) Carbamoyl phosphate + L-Ornithine => L-Citrulline. Carbamoyl phosphate + L-Ornithine <=> Orthophosphate + L-Citrulline (R01398, EC 2.1.3.3). Catalysed by ornithine carbamoyltransferase: argF (AADW22_04835).
2) L-Citrulline + L-Aspartate => N-(L-Arginino)succinate. ATP + L-Citrulline + L-Aspartate <=> AMP + Diphosphate + N-(L-Arginino)succinate (R01954, EC 6.3.4.5). Catalysed by argininosuccinate synthase: AADW22_02010.
3) N-(L-Arginino)succinate => L-Arginine + Fumarate. N-(L-Arginino)succinate <=> Fumarate + L-Arginine (R01086, EC 4.3.2.1). Catalysed by argininosuccinate lyase: argH (AADW22_04155).

[Further reactions]
  N-Acetyl-L-citrulline => L-Citrulline. N-Acetyl-L-citrulline + H2O <=> Acetate + L-Citrulline (R09107, EC 3.5.1.16). Catalysed by acetylornithine deacetylase: argE.
  L-Glutamine => Carbamoyl phosphate. 2 ATP + L-Glutamine + HCO3- + H2O <=> 2 ADP + Orthophosphate + L-Glutamate + Carbamoyl phosphate (R00575, EC 6.3.5.5). Catalysed by carbamoyl-phosphate synthase large subunit: carB (AADW22_13120); carbamoyl-phosphate synthase small subunit: carA (AADW22_11830).
  L-Arginine => L-Ornithine + Urea. L-Arginine + H2O <=> L-Ornithine + Urea (R00551, EC 3.5.3.1). Catalysed by arginase: rocF (AADW22_09235).
  L-Glutamine => Ammonia. L-Glutamine + H2O <=> L-Glutamate + Ammonia (R00256, EC 3.5.1.2, 6.3.5.5). Catalysed by carbamoyl-phosphate synthase large subunit: carB; carbamoyl-phosphate synthase small subunit: carA; phosphoribosylformylglycinamidine synthase subunit PurQ / glutaminase: purQ (AADW22_10395).
  Urea => Ammonia + HCO3-. Urea + 2 H2O <=> HCO3- + 2 Ammonia (R13420, EC 3.5.1.5). Catalysed by urease subunit alpha: ureC (AADW22_03370); urease subunit beta: AADW22_03375.

This pathway is Arginine biosynthesis - Sulfitobacter sp. PM12.
KEGG pathway sulp00220
Class: Metabolism > Amino acid metabolism

[Modules complete in this genome]
  Ornithine biosynthesis, glutamate => ornithine (M00028)
  Arginine biosynthesis, ornithine => arginine (M00844)
